One subsystem of AGORA 1.03 Flavonifractor plautii ATCC 29863, a genome-scale metabolic model of Flavonifractor plautii ATCC 29863: 11 reactions and 16 genes.

1. 5aizc decarboxylase
   5-amino-1-(5-phospho-D-ribosyl)imidazole-4-carboxylate + H+ → 5-amino-1-(5-phospho-D-ribosyl)imidazole + CO2  (cytosol)
   Genes: (g.26645.CDS.10 and unknown gene) or g.26645.CDS.10

2. adenosine hydrolase, EC 3.2.2.1, 3.2.2.7, 3.2.2.8
   Adenosine + H2O → Adenine + D-ribose  (cytosol)
   Genes: g.26645.CDS.1805 or g.26645.CDS.3126

3. Purine-Nucleoside Phosphorylase (Deoxyadenosine), EC 2.4.2.1
   2-deoxyadenosine + phosphate ⇌ 2-Deoxy-D-ribose 1-phosphate + Adenine  (cytosol)
   Genes: g.26645.CDS.1382 or g.26645.CDS.2537

4. Purine-Nucleoside Phosphorylase (Deoxyguanosine), EC 2.4.2.1, 2.4.2.4
   Deoxyguanosine + phosphate ⇌ 2-Deoxy-D-ribose 1-phosphate + Guanine  (cytosol)
   Genes: g.26645.CDS.1382 or g.26645.CDS.2537

5. Purine-Nucleoside Phosphorylase (Deoxyinosine), EC 2.4.2.1, 2.4.2.4
   Deoxyinosine + phosphate ⇌ 2-Deoxy-D-ribose 1-phosphate + Hypoxanthine  (cytosol)
   Genes: g.26645.CDS.1382 or g.26645.CDS.2537

6. Purine-Nucleoside Phosphorylase (Inosine), EC 2.4.2.1, 2.4.2.15
   Inosine + phosphate ⇌ Hypoxanthine + alpha-D-Ribose 1-phosphate  (cytosol)
   Genes: g.26645.CDS.1382 or g.26645.CDS.2537

7. Purine-Nucleoside Phosphorylase (Guanosine), EC 2.4.2.1, 2.4.2.15
   Guanosine + phosphate ⇌ Guanine + alpha-D-Ribose 1-phosphate  (cytosol)
   Genes: g.26645.CDS.2537 or g.26645.CDS.1382

8. Guanine Deaminase, EC 3.5.4.3
   Guanine + H2O + H+ → Ammonium + Xanthine  (cytosol)
   Genes: g.26645.CDS.111 or g.26645.CDS.2719

9. xanthine phosphoribosyltransferase, EC 2.4.2.22, 2.4.2.8
   5-Phospho-alpha-D-ribose 1-diphosphate + Xanthine → Diphosphate + Xanthosine 5-phosphate  (cytosol)
   Genes: g.26645.CDS.511 or (g.26645.CDS.3378 or g.26645.CDS.2420)

10. Xanthine:NAD+ Oxidoreductase
   H2O + NAD+ + Xanthine → H+ + NADH + Urate  (cytosol)
   Genes: g.26645.CDS.3173 and g.26645.CDS.3192 and (g.26645.CDS.1589 or g.26645.CDS.3057)

11. 5-Nucleotidase (IMP), EC 3.1.3.5, 3.1.3.99
   H2O + IMP → Inosine + phosphate  (cytosol)
   Genes: g.26645.CDS.1195 or g.26645.CDS.408

Genes: g.26645.CDS.10, g.26645.CDS.1805, g.26645.CDS.3126, g.26645.CDS.111, g.26645.CDS.2719, g.26645.CDS.1195, g.26645.CDS.408, g.26645.CDS.1382, g.26645.CDS.2537, g.26645.CDS.511, g.26645.CDS.3378, g.26645.CDS.2420, g.26645.CDS.3173, g.26645.CDS.3192, g.26645.CDS.1589, g.26645.CDS.3057

Subsystem: Purine catabolism